One subsystem of SRR9274917.asm1 (Gibbons-Lab/2021_microbiome_course_data), a genome-scale metabolic model of an organism or community that the file does not name: 32 reactions and 20 genes.
The model file names no subsystems; reactions are grouped by the subsystem or pathway that their identifiers have in BiGG, VMH, KEGG or MetaCyc, so a group may be only a fragment of its pathway.

reaction | equation | compartment | EC | gene rule | PMID
Aminobutyraldehyde dehydrogenase | 4-Aminobutanal + H2O + Nicotinamide adenine dinucleotide => 4-Aminobutanoate + 2 H+ + Nicotinamide adenine dinucleotide - reduced | cytosol | 1.2.1.-, 1.2.1.19, 1.2.1.3 | k141_125_26 | -
4-aminobutyrate transaminase | 4-Aminobutanoate + 2-Oxoglutarate => L-Glutamate + Succinic semialdehyde | cytosol | 2.6.1.19 | k141_39_26 or k141_44_4 | -
N-acetylglutamate synthase | Acetyl-CoA + L-Glutamate => N-Acetyl-L-glutamate + Coenzyme A + H+ | cytosol | 2.3.1.1 | k141_39_24 | -
Acetylglutamate kinase | N-Acetyl-L-glutamate + ATP => N-Acetyl-L-glutamyl 5-phosphate + ADP | cytosol | 2.7.2.8 | k141_39_25 | -
N-acetyl-g-glutamyl-phosphate reductase | N-Acetyl-L-glutamate 5-semialdehyde + Nicotinamide adenine dinucleotide phosphate + Phosphate <=> N-Acetyl-L-glutamyl 5-phosphate + H+ + Nicotinamide adenine dinucleotide phosphate - reduced | cytosol | 1.2.1.38 | k141_39_23 | -
Acetylornithine transaminase | N2-Acetyl-L-ornithine + 2-Oxoglutarate <=> N-Acetyl-L-glutamate 5-semialdehyde + L-Glutamate | cytosol | 2.6.1.11 | k141_39_26 | -
Glutamate 5-kinase | ATP + L-Glutamate => ADP + L-Glutamate 5-phosphate | cytosol | 2.7.2.11 | k141_21_6 or k141_64_54 | -
Glutamate-5-semialdehyde dehydrogenase | L-Glutamate 5-phosphate + H+ + Nicotinamide adenine dinucleotide phosphate - reduced => L-Glutamate 5-semialdehyde + Nicotinamide adenine dinucleotide phosphate + Phosphate | cytosol | 1.2.1.41 | k141_64_54 | -
L-glutamate 5-semialdehyde dehydratase (spontaneous) | L-Glutamate 5-semialdehyde => 1-Pyrroline-5-carboxylate + H2O + H+ | cytosol | - | none (spontaneous) | -
Pyrroline-5-carboxylate reductase | 1-Pyrroline-5-carboxylate + 2 H+ + Nicotinamide adenine dinucleotide phosphate - reduced => Nicotinamide adenine dinucleotide phosphate + L-Proline | cytosol | 1.5.1.2 | k141_29_47 | -
Pyrroline-5-carboxylate reductase(nadh) | 1-Pyrroline-5-carboxylate + 2 H+ + Nicotinamide adenine dinucleotide - reduced => Nicotinamide adenine dinucleotide + L-Proline | cytosol | 1.5.1.2, 1.5.99.8 | k141_29_47 | -
Ornithine transaminase | 2-Oxoglutarate + Ornithine <=> L-Glutamate 5-semialdehyde + L-Glutamate | cytosol | 2.6.1.13 | k141_39_26 | -
Glutamate 5 semialdehyde dehydrogenase | L-Glutamate 5-phosphate + H+ + Nicotinamide adenine dinucleotide - reduced => L-Glutamate 5-semialdehyde + Nicotinamide adenine dinucleotide + Phosphate | cytosol | 1.2.1.41 | k141_64_54 | -
Succinate-semialdehyde dehydrogenase (NAD) | H2O + Nicotinamide adenine dinucleotide + Succinic semialdehyde => 2 H+ + Nicotinamide adenine dinucleotide - reduced + Succinate | cytosol | 1.2.1.16, 1.2.1.24 | k141_118_24 or k141_125_26 | -
Succinate-semialdehyde dehydrogenase (NADP) | H2O + Nicotinamide adenine dinucleotide phosphate + Succinic semialdehyde => 2 H+ + Nicotinamide adenine dinucleotide phosphate - reduced + Succinate | cytosol | 1.2.1.16, 1.2.1.79 | k141_118_24 or k141_125_26 | -
Acetylornithine deacetylase | N2-Acetyl-L-ornithine + H2O => Acetate + Ornithine | cytosol | 3.5.1.14, 3.5.1.16 | k141_39_24 | -
Ornithine carbamoyltransferase | Carbamoyl phosphate + Ornithine <=> L-Citrulline + H+ + Phosphate | cytosol | 2.1.3.3 | k141_39_27 | -
Argininosuccinate synthase | L-Aspartate + ATP + L-Citrulline => AMP + N(omega)-(L-Arginino)succinate + H+ + Diphosphate | cytosol | 6.3.4.5 | k141_39_29 or k141_39_30 | -
Argininosuccinate lyase | N(omega)-(L-Arginino)succinate <=> L-Arginine + Fumarate | cytosol | 4.3.2.1 | k141_39_29 or k141_39_30 or k141_97_32 | -
L Arginine pyruvate transaminase | L-Arginine + Pyruvate <=> 2-Oxoarginine + L-Alanine | cytosol | 2.6.1.84 | k141_93_4 | -
Adenosylmethionine decarboxylase | S-Adenosyl-L-methionine + H+ => S-Adenosylmethioninamine + CO2 | cytosol | 4.1.1.50 | - | -
Spermidine synthase | S-Adenosylmethioninamine + Putrescine => 5-Methylthioadenosine + H+ + Spermidine | cytosol | 2.5.1.16 | - | -
Methylthioadenosine nucleosidase | 5-Methylthioadenosine + H2O => 5-Methylthio-D-ribose + Adenine | cytosol | 3.2.2.16, 3.2.2.9 | k141_95_38 | -
5-methylthioribose kinase | 5-Methylthio-D-ribose + ATP => 5-Methylthio-5-deoxy-D-ribose 1-phosphate + ADP + H+ | cytosol | 2.7.1.100 | - | -
5-methylthioribose-1-phosphate isomerase | 5-Methylthio-5-deoxy-D-ribose 1-phosphate <=> 5-Methylthio-5-deoxy-D-ribulose 1-phosphate | cytosol | 5.3.1.23 | - | -
5-Methylthio-5-deoxy-D-ribulose 1-phosphate dehydratase | 5-Methylthio-5-deoxy-D-ribulose 1-phosphate => 2,3-diketo-5-methylthio-1-phosphopentane + H2O | cytosol | 4.2.1.109 | - | -
Carbamoyl-phosphate synthase (glutamine-hydrolysing) | 2 ATP + L-Glutamine + H2O + Bicarbonate => 2 ADP + Carbamoyl phosphate + L-Glutamate + 2 H+ + Phosphate | cytosol | 6.3.5.5 | k141_36_10 or k141_46_26 or k141_46_27 or (k141_46_26 and k141_46_27) | -
L erythro 4 Hydroxyglutamate2 oxoglutarate aminotransferase | 2-Oxoglutarate + L erythro 4 Hydroxyglutamate => 4 Hydroxy 2 oxoglutarate + L-Glutamate | cytosol | 2.6.1.23 | k141_21_5 or k141_93_4 | -
L hydroxyproline reductase  NAD | L 1 Pyrroline 3 hydroxy 5 carboxylate + 2 H+ + Nicotinamide adenine dinucleotide - reduced => Trans 4 Hydroxy L proline + Nicotinamide adenine dinucleotide | cytosol | 1.5.1.12, 1.5.1.2 | k141_29_47 | -
L hydroxyproline reductase  NADP | L 1 Pyrroline 3 hydroxy 5 carboxylate + 2 H+ + Nicotinamide adenine dinucleotide phosphate - reduced <=> Trans 4 Hydroxy L proline + Nicotinamide adenine dinucleotide phosphate | cytosol | 1.5.1.12, 1.5.1.2 | k141_29_47 | -
Trans-4-Hydroxy-L-proline:NAD+ 5-oxidoreductase Arginine and proline metabolism EC:1.5.1.2 | Trans 4 Hydroxy L proline + Nicotinamide adenine dinucleotide <=> L 1 Pyrroline 3 hydroxy 5 carboxylate + 2 H+ + Nicotinamide adenine dinucleotide - reduced | cytosol | 1.5.1.12, 1.5.1.2 | k141_29_47 | -
L-1-pyrroline-3-hydroxy-5-carboxylate dehydrogenase | L 1 Pyrroline 3 hydroxy 5 carboxylate + 2 H2O + Nicotinamide adenine dinucleotide => L erythro 4 Hydroxyglutamate + H+ + Nicotinamide adenine dinucleotide - reduced | cytosol | 1.2.1.88, 1.5.1.12 | - | -

Subsystem: Arginine and proline metabolism